One subsystem of 640132.3 (emmamglass/ProbioticsAndWomensHealth), a genome-scale metabolic model of Segniliparus rotundus DSM 44985: 5 reactions and 7 genes.
The model file names no subsystems; reactions are grouped by the subsystem or pathway that their identifiers have in BiGG, VMH, KEGG or MetaCyc, so a group may be only a fragment of its pathway.
Gene identifiers with a prefix, such as sma:SAVERM_2579, appear to be sequence matches in KEGG and can belong to other species.

1. 2,5-dioxopentanoate:NADP+ 5-oxidoreductase, EC 1.2.1.26, 1.2.1.3
   2,5-Dioxopentanoate + H2O + NADP ⇌ NADPH + 2-Oxoglutarate + 2 H+  (cytosol)
   Genes: sma:SAVERM_2579 or srt:Srot_1937 or srt:Srot_1892

2. GALU, EC 2.7.7.9
   UTP + Glucose-1-phosphate ⇌ PPi + UDP-glucose  (cytosol)
   Genes: srt:Srot_0508

3. 2,3-cis-polyol(DPN) dehydrogenase (C3-5), EC 1.1.1.9
   Xylitol + NAD ⇌ D-Lyxulose + NADH + H+  (cytosol)
   Genes: ypa:YPA_1997

4. Xylulokinase, EC 2.7.1.17
   ATP + D-Lyxulose ⇌ ADP + H+ + D-Xylulose5-phosphate  (cytosol)
   Genes: srt:Srot_0555

5. 2-Dehydro-3-deoxy-D-gluconate:NAD+ 5-oxidoreductase, EC 1.1.1.125, 1.1.1.127
   2-keto-3-deoxygluconate + NAD ⇌ 2,5-Diketo-3-deoxy-D-gluconate + NADH + H+  (cytosol)
   Genes: cwo:Cwoe_2339

Subsystem: Pentose and glucuronate interconversions